Pyrimidine metabolism in Lactiplantibacillus plantarum
Subsystem of Lactobacillus plantarum strain TL2766 (Tjmoutinho/Lactobacillus), a genome-scale metabolic model of Lactiplantibacillus plantarum. It holds 42 reactions and 39 genes.
The model file names no subsystems; reactions are grouped by the subsystem or pathway that their identifiers have in BiGG, VMH, KEGG or MetaCyc, so a group may be only a fragment of its pathway.

1. ATP:CMP phosphotransferase, EC 2.7.4.14, 2.7.4.25
   ATP + CMP + H+ <-> ADP + CDP  (cytosol)
   Genes: 1590_._270_._peg_._431

2. 2'-Deoxycytidine diphosphate:oxidized-thioredoxin 2'-oxidoreductase, EC 1.17.4.1
   CDP + trdrd -> H2O + dCDP + trdox  (cytosol)
   Genes: 1590_._270_._peg_._2185 and 1590_._270_._peg_._2186 and 1590_._270_._peg_._269

3. ATP:dCDP phosphotransferase, EC 2.7.4.6
   ATP + dCDP <-> ADP + dCTP  (cytosol)
   Genes: 1590_._270_._peg_._2378

4. ATP:dCMP phosphotransferase, EC 2.7.4.14, 2.7.4.25
   ATP + H+ + dCMP <-> ADP + dCDP  (cytosol)
   Genes: 1590_._270_._peg_._431

5. NADPH:oxidized-thioredoxin oxidoreductase, EC 1.6.4.5, 1.8.1.9
   NADPH + H+ + trdox <-> NADP + trdrd  (cytosol)
   Genes: 1590_._270_._peg_._2120 or 1590_._270_._peg_._2680

6. 2'-Deoxyuridine 5'-triphosphate:oxydized-thioredoxin 2'-oxidoreductase, EC 1.17.4.2
   CTP + trdrd -> H2O + dCTP + trdox  (cytosol)
   Genes: 1590_._270_._peg_._3188

7. 2'-Deoxyuridine 5'-triphosphate:oxydized-thioredoxin 2'-oxidoreductase, EC 1.17.4.2
   UTP + trdrd -> H2O + dUTP + trdox  (cytosol)
   Genes: 1590_._270_._peg_._3188

8. ATP:dUDP phosphotransferase, EC 2.7.4.6
   ATP + dUDP <-> ADP + dUTP  (cytosol)
   Genes: 1590_._270_._peg_._2378

9. dUTP nucleotidohydrolase, EC 3.6.1.19, 3.6.1.23
   H2O + dUTP -> PPi + 2 H+ + dUMP  (cytosol)
   Genes: 1590_._270_._peg_._2210 or 1590_._270_._peg_._2635

10. ATP:deoxyuridine 5'-phosphotransferase, EC 2.7.1.21
   ATP + Deoxyuridine <-> ADP + H+ + dUMP  (cytosol)
   Genes: 1590_._270_._peg_._132

11. ATP:dUMP phosphotransferase, EC 2.7.4.4, 2.7.4.9
   ATP + H+ + dUMP <-> ADP + dUDP  (cytosol)
   Genes: 1590_._270_._peg_._737

12. 5,10-Methylenetetrahydrofolate:dUMP C-methyltransferase, EC 2.1.1.45
   5-10-Methylenetetrahydrofolate + dUMP -> dTMP + Dihydrofolate  (cytosol)
   Genes: 1590_._270_._peg_._420

13. ATP:thymidine 5'-phosphotransferase, EC 2.7.1.21
   ATP + Thymidine <-> ADP + H+ + dTMP  (cytosol)
   Genes: 1590_._270_._peg_._132

14. ATP:dTMP phosphotransferase, EC 2.7.4.12, 2.7.4.13, 2.7.4.9
   ATP + H+ + dTMP <-> ADP + dTDP  (cytosol)
   Genes: 1590_._270_._peg_._2172

15. ATP:dTDP phosphotransferase, EC 2.7.4.6
   ATP + dTDP <-> ADP + TTP  (cytosol)
   Genes: 1590_._270_._peg_._2378

16. 2'-Deoxyuridine 5'-diphosphate:oxidized-thioredoxin 2'-oxidoreductase, EC 1.17.4.1
   UDP + trdrd -> H2O + dUDP + trdox  (cytosol)
   Genes: 1590_._270_._peg_._2185 and 1590_._270_._peg_._2186 and 1590_._270_._peg_._269

17. ATP:CDP phosphotransferase, EC 2.7.4.6
   ATP + CDP <-> ADP + CTP  (cytosol)
   Genes: 1590_._270_._peg_._2378

18. UTP:ammonia ligase(ADP-forming), EC 6.3.4.2
   ATP + NH3 + UTP <-> ADP + Phosphate + CTP + 2 H+  (cytosol)
   Genes: 1590_._270_._peg_._1019 or 1590_._270_._peg_._2107

19. dCMP aminohydrolase, EC 3.5.4.12
   H2O + H+ + dCMP -> NH3 + dUMP  (cytosol)
   Genes: 1590_._270_._peg_._1850

20. Orotidine-5'-phosphate:diphosphate phospho-alpha-D-ribosyl-transferase, EC 2.4.2.10
   PRPP + Orotate -> PPi + H+ + Orotidylic acid  (cytosol)
   Genes: 1590_._270_._peg_._288 or 1590_._270_._peg_._309

21. orotidine-5'-phosphate carboxy-lyase (UMP-forming), EC 4.1.1.23
   H+ + Orotidylic acid -> CO2 + UMP  (cytosol)
   Genes: 1590_._270_._peg_._289

22. GTP:uridine 5'-phosphotransferase, EC 2.7.1.48
   GTP + Uridine <-> GDP + H+ + UMP  (cytosol)
   Genes: 1590_._270_._peg_._684

23. ATP:UMP phosphotransferase, EC 2.7.4.14, 2.7.4.22, 2.7.4.4
   ATP + H+ + UMP <-> ADP + UDP  (cytosol)
   Genes: 1590_._270_._peg_._1334 or 1590_._270_._peg_._737

24. ATP:uridine 5'-phosphotransferase, EC 2.7.1.48
   ATP + Uridine <-> ADP + H+ + UMP  (cytosol)
   Genes: 1590_._270_._peg_._684

25. ITP:uridine 5'-phosphotransferase, EC 2.7.1.48
   ITP + Uridine <-> H+ + IDP + UMP  (cytosol)
   Genes: 1590_._270_._peg_._684

26. ITP:cytidine 5'-phosphotransferase, EC 2.7.1.48
   ITP + Cytidine <-> CMP + H+ + IDP  (cytosol)
   Genes: 1590_._270_._peg_._431

27. (S)-Dihydroorotate amidohydrolase, EC 3.5.2.3
   H2O + S-Dihydroorotate <-> H+ + N-Carbamoyl-L-aspartate  (cytosol)
   Genes: 1590_._270_._peg_._293

28. GTP:cytidine 5'-phosphotransferase, EC 2.7.1.-, 2.7.1.48
   GTP + Cytidine <-> GDP + CMP + H+  (cytosol)
   Genes: 1590_._270_._peg_._684

29. 2',3'-Cyclic CMP 3'-nucleotidohydrolase, EC 3.1.4.16
   H2O + 2',3'-Cyclic CMP -> H+ + 3'-CMP  (cytosol)
   Genes: 1590_._270_._peg_._2641

30. 5,6-Dihydrouracil:NAD+ oxidoreductase, EC 1.3.1.1
   NAD + Hydrouracil <-> NADH + H+ + Uracil  (cytosol)
   Genes: 1590_._270_._peg_._1708

31. uracil hydro-lyase (adding D-ribose 5-phosphate;pseudouridine-5'-phosphate-forming), EC 3.2.-.-, 4.2.1.70
   Uracil + ribose-5-phosphate -> H2O + Pseudouridine 5'-phosphate  (cytosol)
   Genes: 1590_._270_._peg_._1533 and 1590_._270_._peg_._436 and 1590_._270_._peg_._919

32. UMP:diphosphate phospho-alpha-D-ribosyltransferase, EC 2.4.2.9
   Uracil + PRPP -> PPi + H+ + UMP  (cytosol)
   Genes: (1590_._270_._peg_._295 or 1590_._270_._peg_._920) and 1590_._270_._peg_._137

33. 2',3'-Cyclic UMP 3'-nucleotidohydrolase, EC 3.1.4.16
   H2O + 2',3'-Cyclic UMP -> H+ + 3'-UMP  (cytosol)
   Genes: 1590_._270_._peg_._2641

34. hydrogen-carbonate:L-glutamine amido-ligase (ADP-forming, carbamate-phosphorylating), EC 6.3.5.5
   H2O + 2 ATP + L-Glutamine + H2CO3 -> 2 ADP + Phosphate + L-Glutamate + 2 H+ + Carbamoylphosphate  (cytosol)
   Genes: (1590_._270_._peg_._291 or 1590_._270_._peg_._922 or 1590_._270_._peg_._994) and (1590_._270_._peg_._292 or 1590_._270_._peg_._921 or 1590_._270_._peg_._993)

35. Carbamoyl-phosphate:L-aspartate carbamoyltransferase, EC 2.1.3.2
   L-Aspartate + Carbamoylphosphate -> Phosphate + H+ + N-Carbamoyl-L-aspartate  (cytosol)
   Genes: 1590_._270_._peg_._294

36. ATP:cytidine 5'-phosphotransferase, EC 2.7.1.-, 2.7.1.213, 2.7.1.48
   ATP + Cytidine <-> ADP + CMP + H+  (cytosol)
   Genes: 1590_._270_._peg_._684

37. Deoxycytidine aminohydrolase, EC 3.5.4.14, 3.5.4.5
   H2O + H+ + Deoxycytidine -> NH3 + Deoxyuridine  (cytosol)
   Genes: 1590_._270_._peg_._725

38. Cytidine aminohydrolase, EC 3.5.4.5
   H2O + H+ + Cytidine -> NH3 + Uridine  (cytosol)
   Genes: 1590_._270_._peg_._725

39. 5,6-Dihydrothymine:NAD+ oxidoreductase, EC 1.3.1.1
   NAD + Dihydrothymine <-> NADH + H+ + Thymine  (cytosol)
   Genes: 1590_._270_._peg_._1708

40. ATP:UDP phosphotransferase, EC 2.7.4.6
   ATP + UDP <-> ADP + UTP  (cytosol)
   Genes: 1590_._270_._peg_._2378

41. UTP:L-glutamine amido-ligase (ADP-forming), EC 6.3.4.2
   H2O + ATP + L-Glutamine + UTP -> ADP + Phosphate + L-Glutamate + CTP + 2 H+  (cytosol)
   Genes: 1590_._270_._peg_._1019 or 1590_._270_._peg_._2107

42. UTP:cytidine 5'-phosphotransferase, EC 2.7.1.48
   UTP + Cytidine <-> UDP + CMP + H+  (cytosol)
   Genes: 1590_._270_._peg_._684